One subsystem of Shewanella_pealeana_ATCC_700345_SEED_model (yw595/SEED), a genome-scale metabolic model of Shewanella pealeana ATCC 700345: 6 reactions and 7 genes.

- Phosphate + H+ + Deoxyguanosine <-> Guanine + deoxyribose-1-phosphate in the cytosol. Deoxyguanosine:orthophosphate ribosyltransferase (EC 2.4.2.4), encoded by (peg.2630) or (peg.3268) or (peg.561).
- Phosphate + H+ + Deoxyadenosine <-> Adenine + deoxyribose-1-phosphate in the cytosol. Deoxyadenosine:orthophosphate ribosyltransferase (EC 2.4.2.4), encoded by (peg.2630) or (peg.3268) or (peg.561).
- deoxyribose-1-phosphate <-> deoxyribose-5-phosphate in the cytosol. 2-Deoxy-D-ribose 1-phosphate 1,5-phosphomutase (EC 5.4.2.7), encoded by peg.2631.
- deoxyribose-5-phosphate <-> Acetaldehyde + Glyceraldehyde3-phosphate in the cytosol. 2-Deoxy-D-ribose-5-phosphate acetaldehyde-lyase (EC 4.1.2.4), encoded by peg.2633.
- ADP + deoxyribose-5-phosphate <-> ATP + Thyminose in the cytosol. Deoxyribokinase (EC 2.7.1.15), encoded by (peg.460) or (peg.880).
- Ribose 1-phosphate <-> ribose-5-phosphate in the cytosol. D-Ribose 1,5-phosphomutase (EC 5.4.2.7), encoded by peg.2631.

Subsystem: Deoxyribose and Deoxynucleoside Catabolism